Results_151012_ethanol_0.25_iMM904_NADcorrected_1127_FTHFLm_g_m_n_c (tlawrence3/Tasmanian-Devil), a genome-scale metabolic model of Saccharomyces cerevisiae S288C: subsystems with one or two reactions
The model file names no subsystems; reactions are grouped by the subsystem or pathway that their identifiers have in BiGG, VMH, KEGG or MetaCyc, so a group may be only a fragment of its pathway.

Starch and sucrose metabolism
- 1 3 beta D Glucan → D_Glucose in the extracellular space. Exo 1 3 beta glucan glucohydrase, encoded by SPR1 [YOR190W] or EXG2 [YDR261C] or EXG1 [YLR300W].
- Maltose → 2 D_Glucose in the cytosol. Alpha glucosidase (EC 3.2.1.20), encoded by MAL32 [YBR299W] or MAL12 [YGR292W] or IMA4 [YJL221C] or IMA1 [YGR287C] or IMA3 [YIL172C] or IMA5 [YJL216C].

Propanoate metabolism
- 2_Hydroxybutyrate ⇌ 2_Oxobutanoate in the cytosol. 2 HydroxybutyrateNAD oxidoreductase (EC 1.1.1.27), no gene assigned.

Quinone Biosynthesis
- 3 Hexaprenyl 4 hydroxy 5 methoxybenzoate → 2 Hexaprenyl 6 methoxyphenol + CO2 in the mitochondrion. 3 Hexaprenyl 4 hydroxy 5 methoxybenzoate decarboxylase  mitochondrial (EC 4.1.1), no gene assigned.
- 3 Hexaprenyl 4 hydroxybenzoate → 3 Hexaprenyl 4 5 dihydroxybenzoate in the cytosol. 3 Hexaprenyl 4 5 dihydroxybenzoate hydroxylase  mitochondrial, no gene assigned.

Transport of unknown mechanism
- 4_Aminobenzoate [cytosol] ⇌ 4_Aminobenzoate [extracellular space]. 4 Aminobenzoate mitochondrial transport via diffusion, no gene assigned.

Heme Biosynthesis
- 5 Amino 4 oxopentanoate [cytosol] ⇌ 5 Amino 4 oxopentanoate [mitochondrion]. 5 Aminolevulinate mitochondrial transport, no gene assigned.
- Protoporphyrinogen_IX [cytosol] ⇌ Protoporphyrinogen_IX [mitochondrion]. Protoporphyrinogen IX mitochondrial transport, no gene assigned.

Other Amino Acid Metabolism
- 4_Acetamidobutanoate → 4_Aminobutanoate + Acetate in the cytosol. 4 acetamidobutyrate deacetylase (EC 3.5.1.63), no gene assigned.

Lysine metabolism
- 2_Oxoadipate + L_Glutamate ⇌ L 2 Aminoadipate + 2_Oxoglutarate in the cytosol. 2 aminoadipate transaminase (EC 2.6.1.39), no gene assigned.

Pantothenate and CoA biosynthesis
- Coenzyme_A → Pantetheine 4 phosphate + Adenosine 3 5 bisphosphate in the mitochondrion. Acyl carrier protein synthase  mitochondrial (EC 3, 3.6.1.-), encoded by PPT2 [YPL148C].

Histidine metabolism
- Allantoate ⇌ Ureidoglycolate + Urea in the cytosol. Allantoate amidinohydrolase  reversible (EC 3.5.3.4), encoded by DAL2 [YIR029W].
- alpha D Ribose 5 phosphate ⇌ 5 Phospho alpha D ribose 1 diphosphate in the cytosol. Phosphoribosylpyrophosphate synthetase (EC 2.7.6.1), encoded by PRS2 [YER099C] or PRS5 [YOL061W] or PRS4 [YBL068W] or PRS3 [YHL011C] or PRS1 [YKL181W].

Nitrogen metabolism
- Bicarbonate + Urea ⇌ Allophanate in the cytosol. Urea carboxylase (EC 6.3.4.6), encoded by DUR12 [YBR208C].
- Allophanate → 2 CO2 in the cytosol. Allophanate hydrolase (EC 3.5.1.54), encoded by DUR12 [YBR208C].

Urea cycle/amino group metabolism
- L_Arginine → Ornithine + Urea in the cytosol. Arginase (EC 3.5.3.1), encoded by CAR1 [YPL111W].
- CO2 ⇌ Bicarbonate in the mitochondrion. HCO3 equilibration reaction (EC 4.2.1.1), no gene assigned.

Asparagine metabolism
- L_Asparagine → L_Aspartate in the extracellular space. L asparaginase  extracellular (EC 3.5.1.1, 3.5.1.38, 3.5.5.4), encoded by ASP3-4 [YLR160C] or ASP3-3 [YLR158C] or ASP3-2 [YLR157C] or ASP3-1 [YLR155C].

Purine and Pyrimidine Biosynthesis
- 2 AMP → P1 P4 Bis 5 adenosyl tetraphosphate in the cytosol. ATP adenylyltransferase (EC 2.7.7.53), encoded by APA2 [YDR530C].

Butanoate metabolism
- R R 2 3 Butanediol ⇌ R Acetoin in the cytosol. R R  butanediol dehydrogenase (EC 1.1.1.4), encoded by BDH1 [YAL060W].
- CO2 ⇌ Bicarbonate in the cytosol. HCO3 equilibration reaction (EC 4.2.1.1), no gene assigned.

Sterol Metabolism
- S Adenosyl L methionine + zymosterol → S Adenosyl L homocysteine + Ergosta 5 7 22 24 28 tetraen 3beta ol in the cytosol. Cholestenol delta isomerase  lumped reaction (EC 5.3.3.5), no gene assigned.

Fatty Acid Metabolism
- O_Acetylcarnitine + Coenzyme_A ⇌ Acetyl_CoA + L_Carnitine in the mitochondrion. Carnitine O aceyltransferase  mitochondrial (EC 2.3.1.7), encoded by CAT2 [YML042W].

Carnitine shuttle
- Acetyl_CoA + L_Carnitine ⇌ O_Acetylcarnitine + Coenzyme_A in the cytosol. Carnitine O acetyltransferase (EC 2.3.1.7), encoded by YAT1 [YAR035W] or YAT2 [YER024W].

Fatty acid biosynthesis
- Octadecenoyl CoA n C181CoA → Octadecynoyl CoA n C182CoA in the cytosol. Oleoyl CoA desaturase  n C181CoA   n C182CoA, no gene assigned.

Methane metabolism
- Formate → CO2 in the cytosol. Formate dehydrogenase (EC 1.2.1.2), encoded by FDH1 [YOR388C] or FDH2 [YPL275W] or YPL276W.

Glycerophospholipid metabolism
- Dihydroxyacetone_phosphate → Glycerol 3 phosphate in the cytosol. Glycerol 3 phosphate dehydrogenase  NAD (EC 1.1.1.8, 1.1.1.94), encoded by GPD1 [YDL022W].

Glycerolipid metabolism
- Glycerol 3 phosphate → Dihydroxyacetone_phosphate in the mitochondrion. Glycerol 3 phosphate dehydrogenase  FAD   mitochondrial (EC 1.1.5.3, 1.1.99.5), encoded by GUT2 [YIL155C].

Proline Metabolism
- L Glutamate 5 semialdehyde ⇌ 1 Pyrroline 5 carboxylate in the mitochondrion. L glutamate 5 semialdehyde dehydratase  reversible  mitochondrial, no gene assigned.
- L Glutamate 5 semialdehyde → L_Glutamate in the mitochondrion. D1 pyrroline 5 carboxylate dehydrogenase  mitochondrial (EC 1.5.1.12), encoded by PUT2 [YHR037W].

Galactose metabolism
- D Glucose 1 phosphate + UMP ⇌ UDPglucose in the cytosol. R_GALU, encoded by UGP1 [YKL035W] or YHL012W.

Terpenoid backbone biosynthesis
- Geranylgeranyl_diphosphate + Isopentenyl_diphosphate → all trans Pentaprenyl diphosphate in the cytosol. Geranylgeranyltranstransferase (EC 2.5.1.81), no gene assigned.

Glycine, serine and threonine metabolism
- L_Serine + 5 6 7 8 Tetrahydrofolate ⇌ Glycine + 5 10 Methylenetetrahydrofolate in the mitochondrion. Glycine hydroxymethyltransferase  reversible  mitochondrial (EC 2.1.2.1), encoded by SHM1 [YBR263W].

GlycolysisGluconeogenesis
- D_Glucose → beta D glucose 6 phosphate in the cytosol. Glucokinase (EC 2.7.1.2), encoded by GLK1 [YCL040W].

Glutathione metabolism
- 2 Reduced_glutathione ⇌ Oxidized_glutathione in the cytosol. R_GTHP, encoded by GRX2 [YDR513W] or GRX1 [YCL035C] or GPX2 [YBR244W] or HYR1 [YIR037W] or GPX1 [YKL026C].

--
- CO2 ⇌ Bicarbonate in the nucleus. HCO3 equilibrium reaction  nuclear (EC 4.2.1.1), no gene assigned.

NAD Biosynthesis
- NADP+ → NAD+ in the mitochondrion. NADP phosphatase (EC 3.1.3.-, 3.1.3.1, 3.1.3.2), no gene assigned.

Purine metabolism
- IDP ⇌ ITP in the cytosol. Nucleoside diphosphate kinase  ATPIDP (EC 2.7.4.6), encoded by YNK1 [YKL067W].

Phospholipid Biosynthesis
- Phosphatidate yeast specific → diacylglycerol pyrophosphate yeast specific in the cytosol. Phosphatidate kinase  yeast specific, no gene assigned.

TCA cycle
- Bicarbonate + Pyruvate → Oxaloacetate in the cytosol. Pyruvate carboxylase (EC 6.4.1.1), encoded by PYC1 [YGL062W] or PYC2 [YBR218C].

Aromatic Compounds Degradation, Phenylacetyl CoA Catabolom
- Phenylpyruvate → CO2 + Phenylacetaldehyde in the cytosol. Phenylpyruvate decarboxylase (EC 4.1.1.-, 4.1.1.43), encoded by PDC1 [YLR044C] or PDC5 [YLR134W] or PDC6 [YGR087C] or ARO10 [YDR380W].

D-Alanine metabolism
- Pyruvate [cytosol] ⇌ Pyruvate [peroxisome]. Pyruvate peroxisomal transport via proton symport, no gene assigned.

Methionine and cysteine metabolism
- Acetyl_CoA + L_Serine → O Acetyl L serine + Coenzyme_A in the cytosol. R_SERATi, no gene assigned.

Cofactor and Prosthetic Group Metabolism
- Reduced_thioredoxin → Oxidized_thioredoxin in the cytosol. Hydrogen peroxide reductase (thioredoxin) (EC 1.11.1.15, 1.11.1.16), encoded by (TRX1 [YLR043C] and TSA2 [YDR453C]) or (TRX2 [YGR209C] and TSA2 [YDR453C]).

Pentose and glucuronate interconversions
- Xylitol → D_Xylulose in the cytosol. Xylitol dehydrogenase  D xyulose forming (EC 1.1.1.14, 1.1.1.9), encoded by XYL2 [YLR070C].